Pathway: Sphingolipid metabolism - Streptococcus agalactiae CJB111
KEGG pathway sagj00600
Organism: Streptococcus agalactiae CJB111 (Prokaryotes > Bacteria > Bacilli > Streptococcus)
Derived from the reference map by orthology, which does not show that the pathway is active here.
Class: Metabolism > Lipid metabolism

## Reactions
- GM4 => Galactosylceramide. Galactosylceramide + N-Acetylneuraminate <=> GM4 + H2O (R04018, EC 3.2.1.18). Catalysed by sialidase-1: ID870_00280.
- GM3 => Lactosylceramide. Lactosylceramide + N-Acetylneuraminate <=> GM3 + H2O (R03491, EC 3.2.1.18). Catalysed by sialidase-1: ID870_00280.
